One subsystem of 2807625.3 (emmamglass/PATHGENN), a genome-scale metabolic model of Staphylococcus sp. SM3655: 40 reactions and 17 genes.
The model file names no subsystems; reactions are grouped by the subsystem or pathway that their identifiers have in BiGG, VMH, KEGG or MetaCyc, so a group may be only a fragment of its pathway.
Gene identifiers with a prefix, such as bgm:CAL15_20670, appear to be sequence matches in KEGG and can belong to other species.

1. Acyl-Coenzyme A Ligase, EC 6.2.1.3
   Palmitate + ATP + CoA => Palmitoyl-CoA + PPi + AMP + H+  (cytosol)
   Genes: bgm:CAL15_20670 or saue:RSAU_000528 or saun:SAKOR_00209

2. (3R)-3-Hydroxypalmitoyl-[acyl-carrier-protein]:NADP+ oxidoreductase, EC 1.1.1.100, 2.3.1.85, 2.3.1.86
   R-3-hydroxypalmitoyl-acyl-carrierprotein- + NADP + 2 H+ <=> 3-oxohexadecanoyl-acp + NADPH  (cytosol)
   Genes: sac:SACOL1245 or orh:Ornrh_2321 or dte:Dester_1016 or sac:SACOL1299

3. 3-oxoacyl-[acyl-carrier-protein] synthase, EC 2.3.1.179, 2.3.1.180, 2.3.1.41
   Myristoyl-ACP + Malonyl-acyl-carrierprotein- <=> CO2 + 3-oxohexadecanoyl-acp + ACP  (cytosol)
   Genes: sam:MW0866

4. FabD, EC 2.3.1.39, 2.3.1.85, 2.3.1.86
   Malonyl-CoA + H+ + ACP <=> Malonyl-acyl-carrierprotein- + CoA  (cytosol)
   Genes: sac:SACOL1244

5. 3-oxo-hexanoyl-[acyl-carrier protein] synthase, EC 2.3.1.179, 2.3.1.180, 2.3.1.41
   Butyryl-ACP + Malonyl-acyl-carrierprotein- <=> CO2 + 3-Oxohexanoyl-[acp] + ACP  (cytosol)
   Genes: sam:MW0866

6. 3-Hydroxyhexanoyl-[Acyl-Carrier Protein] Reductase, EC 1.1.1.100, 2.3.1.85, 2.3.1.86
   D-3-Hydroxyhexanoyl-[acp] + NADP <=> 3-Oxohexanoyl-[acp] + NADPH  (cytosol)
   Genes: sac:SACOL1245 or orh:Ornrh_2321 or dte:Dester_1016 or sac:SACOL1299

7. 3-oxo-decanoyl-[acyl-carrier protein] synthase, EC 2.3.1.179, 2.3.1.180, 2.3.1.41
   Octanoyl-ACP + Malonyl-acyl-carrierprotein- <=> CO2 + 3-oxodecanoyl-acp + ACP  (cytosol)
   Genes: sam:MW0866

8. (3R)-3-Hydroxydecanoyl-[acyl-carrier-protein]:NADP+ oxidoreductase, EC 1.1.1.100, 2.3.1.85, 2.3.1.86
   (R)-3-Hydroxydecanoyl-[acyl-carrier protein] + NADP <=> 3-oxodecanoyl-acp + NADPH + H+  (cytosol)
   Genes: sac:SACOL1245 or orh:Ornrh_2321 or dte:Dester_1016 or sac:SACOL1299

9. Beta-Ketoacyl-Acp Synthetase, EC 2.3.1.179, 2.3.1.180, 2.3.1.41
   Dodecanoyl-ACP + Malonyl-acyl-carrierprotein- <=> CO2 + 3-oxotetradecanoyl-acp + ACP  (cytosol)
   Genes: sam:MW0866

10. 3-Oxo-Meristoyl-[Acyl-Carrier Protein] Reductase, EC 1.1.1.100, 2.3.1.85, 2.3.1.86
   HMA + NADP <=> 3-oxotetradecanoyl-acp + NADPH  (cytosol)
   Genes: sac:SACOL1245 or orh:Ornrh_2321 or dte:Dester_1016 or sac:SACOL1299

11. 3-oxo-octanoyl-[acyl-carrier protein] synthase, EC 2.3.1.179, 2.3.1.180, 2.3.1.41
   Hexanoyl-ACP + H+ + Malonyl-acyl-carrierprotein- <=> CO2 + 3-oxooctanoyl-acp + ACP  (cytosol)
   Genes: sam:MW0866

12. (3R)-3-Hydroxyoctanoyl-[acyl-carrier-protein]:NADP+ oxidoreductase, EC 1.1.1.100, 2.3.1.85, 2.3.1.86
   (R)-3-Hydroxyoctanoyl-[acyl-carrier protein] + NADP <=> 3-oxooctanoyl-acp + NADPH + H+  (cytosol)
   Genes: sac:SACOL1245 or orh:Ornrh_2321 or dte:Dester_1016 or sac:SACOL1299

13. Acetoacetyl-[Acyl-Carrier Protein] Synthase, EC 2.3.1.179, 2.3.1.180, 2.3.1.41
   Acetyl-ACP + Malonyl-acyl-carrierprotein- <=> CO2 + Acetoacetyl-ACP + ACP  (cytosol)
   Genes: sam:MW0866

14. (3R)-3-Hydroxybutanoyl-[acyl-carrier protein]:NADP+ oxidoreductase, EC 1.1.1.100, 2.3.1.85, 2.3.1.86
   (R)-3-Hydroxybutanoyl-[acyl-carrier protein] + NADP <=> Acetoacetyl-ACP + NADPH  (cytosol)
   Genes: sac:SACOL1245 or orh:Ornrh_2321 or dte:Dester_1016 or sac:SACOL1299

15. 3-oxo-dodecanoyl-[acyl-carrier protein] synthase, EC 2.3.1.179, 2.3.1.180, 2.3.1.41
   Decanoyl-ACP + Malonyl-acyl-carrierprotein- <=> CO2 + 3-oxododecanoyl-acp + ACP  (cytosol)
   Genes: sam:MW0866

16. 3-Oxo-Dodecanoyl-[Acyl-Carrier Protein] Reductase, EC 1.1.1.100, 2.3.1.85, 2.3.1.86
   D-3-Hydroxydodecanoyl-[acp] + NADP <=> 3-oxododecanoyl-acp + NADPH  (cytosol)
   Genes: sac:SACOL1245 or orh:Ornrh_2321 or dte:Dester_1016 or sac:SACOL1299

17. 3-Oxoacyl-[Acyl-Carrier-Protein] Synthase Homolog, EC 2.3.1.-, 2.3.1.179, 2.3.1.41
   hexadecanoyl-acp + H+ + Malonyl-acyl-carrierprotein- <=> 3-Oxostearoyl-[acp] + CO2 + ACP  (cytosol)
   Genes: sam:MW0866

18. acetyl-CoA:[acyl-carrier-protein] S-acetyltransferase, EC 2.3.1.179, 2.3.1.180, 2.3.1.38
   Acetyl-CoA + ACP => CoA + Acetyl-ACP  (cytosol)

19. Fatty-Acid Synthase, EC 2.3.1.85, 2.3.1.86, 4.2.1.58
   (R)-3-Hydroxyoctanoyl-[acyl-carrier protein] <=> (2E)-Octenoyl-[acp] + H2O  (cytosol)
   Genes: sau:SA1901

20. Enoyl-[Acyl-Carrier-Protein] Reductase (Nadph) (N-C8:0), EC 1.3.1.10, 1.3.1.39, 2.3.1.85
   NADPH + H+ + (2E)-Octenoyl-[acp] <=> NADP + Octanoyl-ACP  (cytosol)
   Genes: sau:SA0869

21. Trans Oct-2-Enoyl-[Acp] Reductase, EC 1.3.1.9, 2.3.1.86
   NAD + Octanoyl-ACP <=> NADH + H+ + (2E)-Octenoyl-[acp]  (cytosol)
   Genes: sau:SA0869

22. Fatty-Acid Synthase, EC 2.3.1.85, 2.3.1.86, 4.2.1.58
   D-3-Hydroxyhexanoyl-[acp] <=> (2E)-Hexenoyl-[acp] + H2O  (cytosol)
   Genes: sau:SA1901

23. Enoyl-[Acyl-Carrier-Protein] Reductase (Nadph) (N-C6:0), EC 1.3.1.10, 1.3.1.39, 2.3.1.85
   NADPH + H+ + (2E)-Hexenoyl-[acp] <=> NADP + Hexanoyl-ACP  (cytosol)
   Genes: sau:SA0869

24. Trans Hex-2-Enoyl-[Acp]-Reductase, EC 1.3.1.9, 2.3.1.86
   NAD + Hexanoyl-ACP <=> NADH + H+ + (2E)-Hexenoyl-[acp]  (cytosol)
   Genes: sau:SA0869

25. Fatty-Acid Synthase, EC 2.3.1.85, 2.3.1.86, 4.2.1.58
   (R)-3-Hydroxydecanoyl-[acyl-carrier protein] <=> (2E)-Decenoyl-[acp] + H2O + H+  (cytosol)
   Genes: sau:SA1901

26. 2enoyl-acp reductase (c10:0), EC 1.3.1.9, 2.3.1.86
   NAD + Decanoyl-ACP <=> NADH + 2 H+ + (2E)-Decenoyl-[acp]  (cytosol)
   Genes: sau:SA0869

27. Enoyl-[Acyl-Carrier-Protein] Reductase (Nadph) (N-C10:0), EC 1.3.1.10, 2.3.1.85
   NADPH + 2 H+ + (2E)-Decenoyl-[acp] <=> NADP + Decanoyl-ACP  (cytosol)
   Genes: sau:SA0869

28. Crotonoyl-[Acyl-Carrier-Protein] Hydratase, EC 4.2.1.58
   (R)-3-Hydroxybutanoyl-[acyl-carrier protein] <=> But-2-enoyl-[acyl-carrier protein] + H2O  (cytosol)
   Genes: sau:SA1901

29. 2enoyl-acp reductase (c4:0), EC 1.3.1.9, 2.3.1.86
   NAD + Butyryl-ACP <=> NADH + 2 H+ + But-2-enoyl-[acyl-carrier protein]  (cytosol)
   Genes: sau:SA0869

30. Enoyl-[Acyl-Carrier-Protein] Reductase (Nadph) (N-C4:0), EC 1.3.1.10
   NADPH + 2 H+ + But-2-enoyl-[acyl-carrier protein] <=> NADP + Butyryl-ACP  (cytosol)
   Genes: sau:SA0869

31. Fatty-Acid Synthase, EC 2.3.1.85, 2.3.1.86, 4.2.1.58
   D-3-Hydroxydodecanoyl-[acp] <=> (2E)-Dodecenoyl-[acp] + H2O  (cytosol)
   Genes: sau:SA1901

32. Trans Dodec-2-Enoyl-[Acp] Reductase, EC 1.3.1.9, 2.3.1.86
   NAD + Dodecanoyl-ACP <=> NADH + 2 H+ + (2E)-Dodecenoyl-[acp]  (cytosol)
   Genes: sau:SA0869

33. Enoyl-[Acyl-Carrier-Protein] Reductase (Nadph) (N-C12:0), EC 1.3.1.10, 1.3.1.39, 2.3.1.85
   NADPH + 2 H+ + (2E)-Dodecenoyl-[acp] <=> NADP + Dodecanoyl-ACP  (cytosol)
   Genes: sau:SA0869

34. Fatty-Acid Synthase, EC 2.3.1.85, 2.3.1.86, 4.2.1.59
   HMA <=> (2E)-Tetradecenoyl-[acp] + H2O  (cytosol)
   Genes: sau:SA1901

35. C-acyltransferase(decarboxylating, oxoacyl- and enoyl-reducing), EC 1.3.1.9, 2.3.1.86
   NAD + Myristoyl-ACP <=> NADH + 2 H+ + (2E)-Tetradecenoyl-[acp]  (cytosol)
   Genes: sau:SA0869

36. C-acyltransferase(decarboxylating, oxoacyl- and enoyl-reducing and, EC 1.3.1.10, 2.3.1.85
   NADP + Myristoyl-ACP <=> NADPH + 2 H+ + (2E)-Tetradecenoyl-[acp]  (cytosol)
   Genes: sau:SA0869

37. Fatty-Acid Synthase, EC 2.3.1.85, 2.3.1.86, 4.2.1.61
   2 H+ + R-3-hydroxypalmitoyl-acyl-carrierprotein- <=> (2E)-Hexadecenoyl-[acp] + H2O  (cytosol)
   Genes: sau:SA1901

38. Hexadecanoyl-[Acyl-Carrier Protein:Malonyl-Coa, EC 1.3.1.10, 2.3.1.85
   NADPH + H+ + (2E)-Hexadecenoyl-[acp] <=> NADP + hexadecanoyl-acp  (cytosol)
   Genes: sau:SA0869

39. 2enoyl-acp reductase (c16:0), EC 1.3.1.9, 2.3.1.86
   NAD + hexadecanoyl-acp <=> NADH + H+ + (2E)-Hexadecenoyl-[acp]  (cytosol)
   Genes: sau:SA0869

40. ACCOACr, EC 6.4.1.2
   ATP + Acetyl-CoA + H2CO3 => ADP + Phosphate + H+ + Malonyl-CoA  (cytosol)
   Genes: sam:MW1480 or sau:SA1523 or sau:SA1435 or sau:SA1357 or sau:SA1434 or sau:SA1522

Subsystem: Fatty acid biosynthesis